Pathway: Metabolic pathways - Pseudoxanthomonas winnipegensis (part 8 of 8)
KEGG pathway pwi01100
Organism: Pseudoxanthomonas winnipegensis (Prokaryotes > Bacteria > other Gammaproteobacteria > Pseudoxanthomonas)
Derived from the reference map by orthology, which does not show that the pathway is active here.

## Further reactions
* ADP-ribose <=> D-Ribose 5-phosphate. ADP-ribose + H2O <=> AMP + D-Ribose 5-phosphate (R01054, EC 3.6.1.13, 3.6.1.-). Catalysed by ADP-ribose diphosphatase: MWN52_05035; ADP compounds hydrolase: nudE (MWN52_06880).
* 2-Oxosuccinamate <=> Oxaloacetate. 2-Oxosuccinamate + H2O <=> Oxaloacetate + Ammonia (R00348, EC 3.5.1.3). Catalysed by omega-amidase: MWN52_08300.
* Acyl-[acyl-carrier protein] <=> trans-2,3-Dehydroacyl-[acyl-carrier protein]. Acyl-[acyl-carrier protein] + NADP+ <=> trans-2,3-Dehydroacyl-[acyl-carrier protein] + NADPH + H+ (R01404, EC 1.3.1.10). Catalysed by enoyl-[acyl-carrier protein] reductase I: MWN52_06265.
* 5-Methylcytosine <=> Thymine. 5-Methylcytosine + H2O <=> Thymine + Ammonia (R01411, EC 3.5.4.1). Catalysed by cytosine/creatinine deaminase: MWN52_03490.
* Cob(I)alamin <=> Cobamide coenzyme. ATP + Cob(I)alamin <=> Triphosphate + Cobamide coenzyme (R01492, EC 2.5.1.17). Catalysed by cob(I)alamin adenosyltransferase: MWN52_07005.
* Deoxycytidine <=> dCMP. dCMP + H2O <=> Deoxycytidine + Orthophosphate (R01664, EC 3.1.3.5). Catalysed by 5'-nucleotidase: MWN52_10515; 5'/3'-nucleotidase: surE.
* Pyridoxal <=> Pyridoxine. Pyridoxine + NADP+ <=> Pyridoxal + NADPH + H+ (R01708, EC 1.1.1.65). Catalysed by pyridoxine 4-dehydrogenase: MWN52_15325.
* Pyridoxal <=> Pyridoxamine. Pyridoxamine + H2O + Oxygen <=> Pyridoxal + Ammonia + Hydrogen peroxide (R01710, EC 1.4.3.5). Catalysed by pyridoxamine 5'-phosphate oxidase: pdxH.
* Pyridoxal <=> Pyridoxine. Pyridoxine + Oxygen <=> Pyridoxal + Hydrogen peroxide (R01711, EC 1.4.3.5). Catalysed by pyridoxamine 5'-phosphate oxidase: pdxH.
* (R)-S-Lactoylglutathione <=> (R)-Lactate. (R)-S-Lactoylglutathione + H2O <=> Glutathione + (R)-Lactate (R01736, EC 3.1.2.6). Catalysed by hydroxyacylglutathione hydrolase: gloB (MWN52_06275).
* 2-Keto-D-gluconic acid <=> D-Gluconic acid. D-Gluconic acid + NADP+ <=> 2-Keto-D-gluconic acid + NADPH + H+ (R01739, EC 1.1.1.215). Catalysed by glyoxylate/hydroxypyruvate/2-ketogluconate reductase: MWN52_07910.
* 2-Keto-D-gluconic acid <=> D-Gluconic acid. D-Gluconic acid + FAD <=> 2-Keto-D-gluconic acid + FADH2 (R01741, EC 1.1.99.3). Catalysed by gluconate 2-dehydrogenase alpha chain: MWN52_19250; gluconate 2-dehydrogenase gamma chain: MWN52_19255.
* O-Acetyl-L-homoserine <=> L-Homoserine. Acetyl-CoA + L-Homoserine <=> CoA + O-Acetyl-L-homoserine (R01776, EC 2.3.1.31). Catalysed by homoserine O-acetyltransferase/O-succinyltransferase: MWN52_08235, MWN52_14510.
* Quinate <=> 3-Dehydroquinate. Quinate + PQQ <=> PQQH2 + 3-Dehydroquinate (R01873, EC 1.1.5.8). Catalysed by quinate dehydrogenase (quinone): MWN52_01390.
* D-Glucosamine <=> D-Glucosaminide. D-Glucosamine + D-Glucosaminide <=> D-Glucosaminide + H2O (R01966, EC 3.2.1.165). Catalysed by exo-1,4-beta-D-glucosaminidase: MWN52_01745.
* O-Acetyl-L-homoserine <=> L-Homocysteine. O-Acetyl-L-homoserine + Thiosulfate + Thioredoxin + H+ <=> L-Homocysteine + Sulfite + Thioredoxin disulfide + Acetate (R02026). Catalysed by cystathionine gamma-synthase: MWN52_14505.
* N-Methylhistamine <=> Methylimidazole acetaldehyde. N-Methylhistamine + H2O + Oxygen <=> Methylimidazole acetaldehyde + Ammonia + Hydrogen peroxide (R04674, EC 1.4.3.4). Catalysed by monoamine oxidase: MWN52_03855.
* Mannitol <=> D-Mannitol 1-phosphate. D-Mannitol 1-phosphate + H2O <=> Mannitol + Orthophosphate (R02167, EC 3.1.3.22). Catalysed by mannitol-1-/sugar-/sorbitol-6-phosphatase: MWN52_00325.
* Arachidonate <=> Phosphatidylcholine. Phosphatidylcholine + H2O <=> 1-Acyl-sn-glycero-3-phosphocholine + Arachidonate (R01317, EC 3.1.1.4). Catalysed by phospholipase A1/A2: MWN52_10815.
* Nicotinamide-beta-riboside <=> Nicotinamide D-ribonucleotide. Nicotinamide D-ribonucleotide + H2O <=> Nicotinamide-beta-riboside + Orthophosphate (R02323, EC 3.1.3.5). Catalysed by 5'-nucleotidase: MWN52_10515; 5'/3'-nucleotidase: surE.
* Nicotinamide D-ribonucleotide <=> NAD+. NAD+ + H2O <=> AMP + Nicotinamide D-ribonucleotide (R00103, EC 3.6.1.22, 3.6.1.9). Catalysed by NAD+ diphosphatase: nudC; nucleoside triphosphate diphosphatase: mazG.
* Nicotinamide D-ribonucleotide <=> NAD+. ATP + Nicotinamide D-ribonucleotide <=> Diphosphate + NAD+ (R00137, EC 2.7.7.18). Catalysed by nicotinate-nucleotide adenylyltransferase: nadD.
* Nicotinamide D-ribonucleotide <=> Nicotinate D-ribonucleotide. Nicotinamide D-ribonucleotide + H2O <=> Nicotinate D-ribonucleotide + Ammonia (R02322, EC 3.5.1.42). Catalysed by nicotinamide-nucleotide amidase: MWN52_07595.
* 2-Dehydro-3-deoxy-L-rhamnonate <=> (S)-Lactaldehyde. 2-Dehydro-3-deoxy-L-rhamnonate <=> (S)-Lactaldehyde + Pyruvate (R02261, EC 4.1.2.53). Catalysed by 2-dehydro-3-deoxy-L-rhamnonate aldolase: MWN52_01115.
* Deoxyuridine <=> dUMP. ATP + Deoxyuridine <=> ADP + dUMP (R02099, EC 2.7.1.21). Catalysed by thymidine kinase: MWN52_01785.
* Deoxyuridine <=> dUMP. dUMP + H2O <=> Deoxyuridine + Orthophosphate (R02102, EC 3.1.3.5). Catalysed by 5'-nucleotidase: MWN52_10515; 5'/3'-nucleotidase: surE.
* (R)-S-Lactoylglutathione <=> Methylglyoxal. (R)-S-Lactoylglutathione <=> Glutathione + Methylglyoxal (R02530, EC 4.4.1.5). Catalysed by lactoylglutathione lyase: MWN52_14740.
* beta-D-Fructose 6-phosphate <=> alpha-D-Glucose 6-phosphate. alpha-D-Glucose 6-phosphate <=> beta-D-Fructose 6-phosphate (R02740, EC 5.3.1.9). Catalysed by glucose-6-phosphate isomerase: pgi.
* 2-Deoxy-D-ribose 5-phosphate <=> Deoxyribose. 2-Deoxy-D-ribose 5-phosphate + ADP <=> Deoxyribose + ATP (R02750, EC 2.7.1.15). Catalysed by ribokinase: MWN52_14080, MWN52_15270.
* 3-Oxoacyl-[acyl-carrier protein] <=> (3R)-3-Hydroxyacyl-[acyl-carrier protein]. (3R)-3-Hydroxyacyl-[acyl-carrier protein] + NADP+ <=> 3-Oxoacyl-[acyl-carrier protein] + NADPH + H+ (R02767, EC 1.1.1.100). Catalysed by 3-oxoacyl-[acyl-carrier protein] reductase: MWN52_01935, MWN52_01975, fabG, MWN52_10420.
* (3R)-3-Hydroxyacyl-[acyl-carrier protein] <=> trans-2,3-Dehydroacyl-[acyl-carrier protein]. (3R)-3-Hydroxyacyl-[acyl-carrier protein] <=> trans-2,3-Dehydroacyl-[acyl-carrier protein] + H2O (R10208, EC 4.2.1.59). Catalysed by 3-hydroxyacyl-[acyl-carrier-protein] dehydratase: fabZ.
* UDP-N-acetylmuramoyl-L-alanyl-gamma-D-glutamyl-L-lysine <=> UDPMurNAc(oyl-L-Ala-D-gamma-Glu-L-Lys-D-Ala-D-Ala). ATP + UDP-N-acetylmuramoyl-L-alanyl-gamma-D-glutamyl-L-lysine + D-Alanyl-D-alanine <=> ADP + Orthophosphate + UDPMurNAc(oyl-L-Ala-D-gamma-Glu-L-Lys-D-Ala-D-Ala) (R04573, EC 6.3.2.10). Catalysed by UDP-N-acetylmuramoyl-tripeptide--D-alanyl-D-alanine ligase: MWN52_03355.
* UDPMurNAc(oyl-L-Ala-D-gamma-Glu-L-Lys-D-Ala-D-Ala) <=> MurAc(oyl-L-Ala-D-gamma-Glu-L-Lys-D-Ala-D-Ala)-diphospho-undecaprenol. UDPMurNAc(oyl-L-Ala-D-gamma-Glu-L-Lys-D-Ala-D-Ala) + di-trans,poly-cis-Undecaprenyl phosphate <=> UMP + MurAc(oyl-L-Ala-D-gamma-Glu-L-Lys-D-Ala-D-Ala)-diphospho-undecaprenol (R05629, EC 2.7.8.13). Catalysed by phospho-N-acetylmuramoyl-pentapeptide-transferase: mraY.
* XTP <=> Xanthosine 5'-phosphate. XTP + H2O <=> Xanthosine 5'-phosphate + Diphosphate (R02720, EC 3.6.1.66). Catalysed by XTP/dITP diphosphohydrolase: rdgB.
* 5-Hydroxyindoleacetaldehyde <=> Serotonin. Serotonin + H2O + Oxygen <=> 5-Hydroxyindoleacetaldehyde + Ammonia + Hydrogen peroxide (R02908, EC 1.4.3.4). Catalysed by monoamine oxidase: MWN52_03855.
* Pantetheine <=> Pantetheine 4'-phosphate. ATP + Pantetheine <=> ADP + Pantetheine 4'-phosphate (R02971, EC 2.7.1.33). Catalysed by type III pantothenate kinase: MWN52_16815.
* UDP-N-acetylmuramoyl-L-alanine <=> UDP-N-acetylmuramate. ATP + UDP-N-acetylmuramate + L-Alanine <=> ADP + Orthophosphate + UDP-N-acetylmuramoyl-L-alanine (R03193, EC 6.3.2.8). Catalysed by UDP-N-acetylmuramate--alanine ligase: murC (MWN52_03375).
* O-Acetyl-L-homoserine <=> L-Cystathionine. O-Acetyl-L-homoserine + L-Cysteine <=> L-Cystathionine + Acetate (R03217, EC 2.5.1.48). Catalysed by cystathionine gamma-synthase: MWN52_14505.
* 2-Carboxy-2,5-dihydro-5-oxofuran-2-acetate <=> 3-Carboxy-cis,cis-muconate (R03307, EC 5.5.1.2). Catalysed by 3-carboxy-cis,cis-muconate cycloisomerase: MWN52_01410.
* 3-Carboxy-cis,cis-muconate <=> 3,4-Dihydroxybenzoate. 3,4-Dihydroxybenzoate + Oxygen <=> 3-Carboxy-cis,cis-muconate (R01631, EC 1.13.11.3). Catalysed by protocatechuate 3,4-dioxygenase, alpha subunit: pcaG (MWN52_01415); protocatechuate 3,4-dioxygenase, beta subunit: pcaH (MWN52_01420).
* 2-Carboxy-2,5-dihydro-5-oxofuran-2-acetate <=> 2-Oxo-2,3-dihydrofuran-5-acetate. 2-Carboxy-2,5-dihydro-5-oxofuran-2-acetate <=> 2-Oxo-2,3-dihydrofuran-5-acetate + CO2 (R03470, EC 4.1.1.44). Catalysed by 4-carboxymuconolactone decarboxylase: MWN52_01255, pcaC (MWN52_01400), MWN52_15950.
* 2',3'-Cyclic AMP <=> 3'-AMP. 2',3'-Cyclic AMP + H2O <=> 3'-AMP (R03537, EC 3.1.4.16). Catalysed by 2',3'-cyclic-nucleotide 2'-phosphodiesterase / 3'-nucleotidase: MWN52_01095.
* 3'-AMP <=> Adenosine. 3'-AMP + H2O <=> Adenosine + Orthophosphate (R01562, EC 3.1.3.6). Catalysed by 2',3'-cyclic-nucleotide 2'-phosphodiesterase / 3'-nucleotidase: MWN52_01095; 5'/3'-nucleotidase: surE.
* 2',3'-Cyclic UMP <=> 3'-UMP. 2',3'-Cyclic UMP + H2O <=> 3'-UMP (R03538, EC 3.1.4.16). Catalysed by 2',3'-cyclic-nucleotide 2'-phosphodiesterase / 3'-nucleotidase: MWN52_01095.
* 3'-UMP <=> Uridine. 3'-UMP + H2O <=> Uridine + Orthophosphate (R01877, EC 3.1.3.6). Catalysed by 2',3'-cyclic-nucleotide 2'-phosphodiesterase / 3'-nucleotidase: MWN52_01095; 5'/3'-nucleotidase: surE.
* Carbamate <=> Carbamoyl phosphate. ATP + Carbamate <=> ADP + Carbamoyl phosphate (R01395, EC 6.3.5.5). Catalysed by carbamoyl-phosphate synthase large subunit: carB; carbamoyl-phosphate synthase small subunit: carA.
* L-Selenocysteine <=> L-Alanine + Hydrogen selenide. L-Selenocysteine + Reduced acceptor <=> Hydrogen selenide + L-Alanine + Acceptor (R03599, EC 4.4.1.16). Catalysed by cysteine desulfurase / selenocysteine lyase: MWN52_12615.
* Linoleate <=> Phosphatidylcholine. Phosphatidylcholine + H2O <=> 1-Acyl-sn-glycero-3-phosphocholine + Linoleate (R07064, EC 3.1.1.4). Catalysed by phospholipase A1/A2: MWN52_10815.
* Glutaminyl-tRNA <=> L-Glutamine. ATP + L-Glutamine + tRNA(Gln) <=> AMP + Diphosphate + Glutaminyl-tRNA (R03652, EC 6.1.1.18). Catalysed by glutaminyl-tRNA synthetase: MWN52_07080.
* Aminoacetone <=> Methylglyoxal. Aminoacetone + H2O + Oxygen <=> Methylglyoxal + Ammonia + Hydrogen peroxide (R02529, EC 1.4.3.4). Catalysed by monoamine oxidase: MWN52_03855.
* Phylloquinone <=> Phylloquinol. Phylloquinone + NADH + H+ <=> Phylloquinol + NAD+ (R03816, EC 1.6.5.2). Catalysed by NAD(P)H dehydrogenase (quinone): wrbA.
* Glutaminyl-tRNA <=> L-Glutamyl-tRNA(Gln). Glutaminyl-tRNA + L-Glutamate + Orthophosphate + ADP <=> L-Glutamyl-tRNA(Gln) + L-Glutamine + ATP + H2O (R03905, EC 6.3.5.7). Catalysed by aspartyl-tRNA(Asn)/glutamyl-tRNA(Gln) amidotransferase subunit A: MWN52_08845.
* 2',3'-Cyclic CMP <=> 3'-CMP. 2',3'-Cyclic CMP + H2O <=> 3'-CMP (R03929, EC 3.1.4.16). Catalysed by 2',3'-cyclic-nucleotide 2'-phosphodiesterase / 3'-nucleotidase: MWN52_01095.
* 3'-CMP <=> Cytidine. 3'-CMP + H2O <=> Cytidine + Orthophosphate (R02370, EC 3.1.3.6). Catalysed by 2',3'-cyclic-nucleotide 2'-phosphodiesterase / 3'-nucleotidase: MWN52_01095; 5'/3'-nucleotidase: surE.
* 3-Hydroxyisovaleryl-CoA <=> 3-Methylcrotonyl-CoA. 3-Hydroxyisovaleryl-CoA <=> 3-Methylcrotonyl-CoA + H2O (R04137, EC 4.2.1.17). Catalysed by enoyl-CoA hydratase: MWN52_01225; 3-hydroxyacyl-CoA dehydrogenase / enoyl-CoA hydratase / 3-hydroxybutyryl-CoA epimerase: MWN52_06490.
* Globoside <=> alpha-D-Galactosyl-(1->4)-beta-D-galactosyl-(1->4)-beta-D-glucosyl-(1<->1)-ceramide. alpha-D-Galactosyl-(1->4)-beta-D-galactosyl-(1->4)-beta-D-glucosyl-(1<->1)-ceramide + N-Acetyl-D-galactosamine <=> Globoside + H2O (R04184, EC 3.2.1.52). Catalysed by hexosaminidase: MWN52_01730, MWN52_17490.
* alpha-D-Galactosyl-(1->4)-beta-D-galactosyl-(1->4)-beta-D-glucosyl-(1<->1)-ceramide <=> Lactosylceramide. alpha-D-Galactosyl-(1->4)-beta-D-galactosyl-(1->4)-beta-D-glucosyl-(1<->1)-ceramide + H2O <=> D-Galactose + Lactosylceramide (R03618, EC 3.2.1.22). Catalysed by alpha-galactosidase: MWN52_04720.
* (2S,3S)-3-Hydroxy-2-methylbutanoyl-CoA <=> 2-Methylacetoacetyl-CoA. (2S,3S)-3-Hydroxy-2-methylbutanoyl-CoA + NAD+ <=> 2-Methylacetoacetyl-CoA + NADH + H+ (R04203, EC 1.1.1.35). Catalysed by 3-hydroxyacyl-CoA dehydrogenase / enoyl-CoA hydratase / 3-hydroxybutyryl-CoA epimerase: MWN52_06490.
* (2S,3S)-3-Hydroxy-2-methylbutanoyl-CoA <=> 2-Methylbut-2-enoyl-CoA. (2S,3S)-3-Hydroxy-2-methylbutanoyl-CoA <=> 2-Methylbut-2-enoyl-CoA + H2O (R04204, EC 4.2.1.17). Catalysed by enoyl-CoA hydratase: MWN52_01225; 3-hydroxyacyl-CoA dehydrogenase / enoyl-CoA hydratase / 3-hydroxybutyryl-CoA epimerase: MWN52_06490.
* 4-Hydroxyphenylethanol <=> 4-Hydroxyphenylacetaldehyde. 4-Hydroxyphenylethanol + NAD+ <=> 4-Hydroxyphenylacetaldehyde + NADH + H+ (R04304, EC 1.1.1.90). Catalysed by aryl-alcohol dehydrogenase: MWN52_00095.
* O-1-Alk-1-enyl-2-acyl-sn-glycero-3-phosphoethanolamine <=> 1-Alkenyl-2-acylglycerol. O-1-Alk-1-enyl-2-acyl-sn-glycero-3-phosphoethanolamine + H2O <=> 1-Alkenyl-2-acylglycerol + Ethanolamine phosphate (R07381, EC 3.1.4.3). Catalysed by phospholipase C: MWN52_05610.
* N-Acetyl-D-galactosaminyl-(N-acetylneuraminyl)-D-galactosyl-D-glucosylceramide <=> GM3. N-Acetyl-D-galactosaminyl-(N-acetylneuraminyl)-D-galactosyl-D-glucosylceramide + H2O <=> GM3 + N-Acetyl-D-galactosamine (R04586, EC 3.2.1.52). Catalysed by hexosaminidase: MWN52_01730, MWN52_17490.
* Phenylpropanoate <=> cis-3-(Carboxy-ethyl)-3,5-cyclo-hexadiene-1,2-diol. Phenylpropanoate + Oxygen + NADH + H+ <=> cis-3-(Carboxy-ethyl)-3,5-cyclo-hexadiene-1,2-diol + NAD+ (R06782, EC 1.14.12.19). Catalysed by 3-phenylpropionate/trans-cinnamate dioxygenase ferredoxin component: MWN52_12625.
* 5-Hydroxykynurenamine <=> 4,6-Dihydroxyquinoline. 5-Hydroxykynurenamine + H2O + Oxygen <=> 4,6-Dihydroxyquinoline + Ammonia + Hydrogen peroxide + H2O (R04908, EC 1.4.3.4). Catalysed by monoamine oxidase: MWN52_03855.
* Se-Methyl-L-selenocysteine <=> Methaneselenol. Se-Methyl-L-selenocysteine + H2O <=> Pyruvate + Ammonia + Methaneselenol (R09366, EC 4.4.1.1). Catalysed by cystathionine gamma-lyase: MWN52_02805.
* L-Selenocysteine <=> L-Selenocystathionine. O-Phosphorylhomoserine + L-Selenocysteine <=> L-Selenocystathionine + Orthophosphate (R04944, EC 2.5.1.48). Catalysed by cystathionine gamma-synthase: MWN52_14505.
* Selenohomocysteine <=> L-Selenomethionine. Selenohomocysteine + 5-Methyltetrahydropteroyltri-L-glutamate <=> L-Selenomethionine + Tetrahydropteroyltri-L-glutamate (R09365, EC 2.1.1.13, 2.1.1.14). Catalysed by 5-methyltetrahydrofolate--homocysteine methyltransferase: MWN52_10555, metH; 5-methyltetrahydropteroyltriglutamate--homocysteine methyltransferase: metE.
* L-Selenomethionine <=> Methaneselenol. L-Selenomethionine + H2O <=> Methaneselenol + Ammonia + 2-Oxobutanoate (R04770, EC 4.4.1.1). Catalysed by cystathionine gamma-lyase: MWN52_02805.
* L-Selenomethionine <=> Selenomethionyl-tRNA(Met). ATP + L-Selenomethionine + tRNA(Met) <=> AMP + Diphosphate + Selenomethionyl-tRNA(Met) (R04773, EC 6.1.1.10). Catalysed by methionyl-tRNA synthetase: metG (MWN52_07790).
* L-Selenocysteine <=> L-Selenocystathionine. O-Succinyl-L-homoserine + L-Selenocysteine <=> L-Selenocystathionine + Succinate (R04946, EC 2.5.1.48). Catalysed by cystathionine gamma-synthase: MWN52_14505.
* GA2 <=> Lactosylceramide. GA2 + H2O <=> Lactosylceramide + N-Acetyl-D-galactosamine (R03492, EC 3.2.1.52). Catalysed by hexosaminidase: MWN52_01730, MWN52_17490.
* 2',3'-Cyclic GMP <=> Guanosine 3'-phosphate. 2',3'-Cyclic GMP + H2O <=> Guanosine 3'-phosphate (R05135, EC 3.1.4.16). Catalysed by 2',3'-cyclic-nucleotide 2'-phosphodiesterase / 3'-nucleotidase: MWN52_01095.
* Guanosine 3'-phosphate <=> Guanosine. Guanosine 3'-phosphate + H2O <=> Guanosine + Orthophosphate (R02148, EC 3.1.3.6). Catalysed by 2',3'-cyclic-nucleotide 2'-phosphodiesterase / 3'-nucleotidase: MWN52_01095; 5'/3'-nucleotidase: surE.
* Ethanol <=> Acetaldehyde. Ethanol + 2 Ferricytochrome c <=> 2 Ferrocytochrome c + Acetaldehyde + 2 H+ (R05198, EC 1.1.2.8). Catalysed by alcohol dehydrogenase (cytochrome c): MWN52_00300.
* trans-3-Chloroallyl aldehyde <=> trans-3-Chloro-2-propene-1-ol. trans-3-Chloro-2-propene-1-ol + NAD+ <=> trans-3-Chloroallyl aldehyde + NADH + H+ (R05233, EC 1.1.1.1). Catalysed by S-(hydroxymethyl)glutathione dehydrogenase / alcohol dehydrogenase: MWN52_17335; alcohol dehydrogenase, propanol-preferring: adhP.
* cis-3-Chloroallyl aldehyde <=> cis-3-Chloro-2-propene-1-ol. cis-3-Chloro-2-propene-1-ol + NAD+ <=> cis-3-Chloroallyl aldehyde + NADH + H+ (R05234, EC 1.1.1.1). Catalysed by S-(hydroxymethyl)glutathione dehydrogenase / alcohol dehydrogenase: MWN52_17335; alcohol dehydrogenase, propanol-preferring: adhP.
* Chloroacetaldehyde <=> 2-Chloroethanol. 2-Chloroethanol + 2 Ferricytochrome c <=> Chloroacetaldehyde + 2 Ferrocytochrome c + 2 H+ (R05285, EC 1.1.2.8). Catalysed by alcohol dehydrogenase (cytochrome c): MWN52_00300.
* cis-2-Chloro-4-carboxymethylenebut-2-en-1,4-olide <=> 2-Chloromaleylacetate. cis-2-Chloro-4-carboxymethylenebut-2-en-1,4-olide + H2O <=> 2-Chloromaleylacetate (R05511, EC 3.1.1.45). Catalysed by carboxymethylenebutenolidase: MWN52_07835.
* L-Allothreonine <=> Glycine. L-Allothreonine <=> Glycine + Acetaldehyde (R06171, EC 4.1.2.48). Catalysed by threonine aldolase: MWN52_02685.
* 1-(1-Alkenyl)-sn-glycero-3-phosphoethanolamine <=> O-1-Alk-1-enyl-2-acyl-sn-glycero-3-phosphoethanolamine. O-1-Alk-1-enyl-2-acyl-sn-glycero-3-phosphoethanolamine + H2O <=> 1-(1-Alkenyl)-sn-glycero-3-phosphoethanolamine + Carboxylate (R07379, EC 3.1.1.4). Catalysed by phospholipase A1/A2: MWN52_10815.
* 2-Fluorobenzoate <=> 2-Fluorocyclohexadiene-cis,cis-1,2-diol-1-carboxylate. 2-Fluorobenzoate + NADH + H+ + Oxygen <=> 2-Fluorocyclohexadiene-cis,cis-1,2-diol-1-carboxylate + NAD+ (R08100, EC 1.14.12.10). Catalysed by benzoate/toluate 1,2-dioxygenase subunit alpha: MWN52_14995; benzoate/toluate 1,2-dioxygenase subunit beta: benB; benzoate/toluate 1,2-dioxygenase reductase component: MWN52_14985.
* 3-Fluorobenzoate <=> 5-Fluorocyclohexadiene-cis,cis-1,2-diol-1-carboxylate. 3-Fluorobenzoate + NADH + H+ + Oxygen <=> 5-Fluorocyclohexadiene-cis,cis-1,2-diol-1-carboxylate + NAD+ (R08109, EC 1.14.12.10). Catalysed by benzoate/toluate 1,2-dioxygenase subunit alpha: MWN52_14995; benzoate/toluate 1,2-dioxygenase subunit beta: benB; benzoate/toluate 1,2-dioxygenase reductase component: MWN52_14985.
* 5-Fluorocyclohexadiene-cis,cis-1,2-diol-1-carboxylate <=> 4-Fluorocatechol. 5-Fluorocyclohexadiene-cis,cis-1,2-diol-1-carboxylate + NAD+ <=> 4-Fluorocatechol + NADH + CO2 + H+ (R08112, EC 1.3.1.25). Catalysed by dihydroxycyclohexadiene carboxylate dehydrogenase: MWN52_14980.
* 4-Fluorocatechol <=> 3-Fluoro-cis,cis-muconate. 4-Fluorocatechol + Oxygen <=> 3-Fluoro-cis,cis-muconate (R08115, EC 1.13.11.1). Catalysed by catechol 1,2-dioxygenase: catA.
* 3-Fluoro-cis,cis-muconate <=> 4-Fluoromuconolactone (R08116, EC 5.5.1.1). Catalysed by muconate cycloisomerase: MWN52_15010.
* 4-Fluoromuconolactone <=> 2-Maleylacetate. 4-Fluoromuconolactone + H2O <=> 2-Maleylacetate + Hydrofluoric acid (R08121, EC 3.1.1.45). Catalysed by carboxymethylenebutenolidase: MWN52_07835.
* 4-Fluorobenzoate <=> 4-Fluorocyclohexadiene-cis,cis-1,2-diol-1-carboxylate. 4-Fluorobenzoate + NADH + H+ + Oxygen <=> 4-Fluorocyclohexadiene-cis,cis-1,2-diol-1-carboxylate + NAD+ (R08110, EC 1.14.12.10). Catalysed by benzoate/toluate 1,2-dioxygenase subunit alpha: MWN52_14995; benzoate/toluate 1,2-dioxygenase subunit beta: benB; benzoate/toluate 1,2-dioxygenase reductase component: MWN52_14985.
* 4-Fluorocyclohexadiene-cis,cis-1,2-diol-1-carboxylate <=> 4-Fluorocatechol. 4-Fluorocyclohexadiene-cis,cis-1,2-diol-1-carboxylate + NAD+ <=> 4-Fluorocatechol + NADH + CO2 + H+ (R08113, EC 1.3.1.25). Catalysed by dihydroxycyclohexadiene carboxylate dehydrogenase: MWN52_14980.
* Ethanol <=> Acetaldehyde. Ethanol + Ubiquinone <=> Acetaldehyde + Ubiquinol (R09479, EC 1.1.5.5). Catalysed by alcohol dehydrogenase (quinone), cytochrome c subunit: MWN52_19260.
* FADH2 <=> FAD. FADH2 + NAD+ <=> FAD + NADH + H+ (R09748, EC 1.5.1.36). Catalysed by flavin-dependent trigonelline monooxygenase, reductase component: MWN52_11410.
* Linamarin <=> Acetone cyanohydrin. Linamarin + H2O <=> Acetone cyanohydrin + beta-D-Glucose (R10040, EC 3.2.1.21). Catalysed by beta-glucosidase: MWN52_07590, MWN52_08225, bglX.
* Furfural <=> 2-Furoate. Furfural + H2O + Oxygen <=> 2-Furoate + Hydrogen peroxide (R10212). Catalysed by 5-(hydroxymethyl)furfural/furfural oxidase: MWN52_02930.
* 2-Furoate <=> 2-Furoyl-CoA. ATP + 2-Furoate + CoA <=> AMP + Diphosphate + 2-Furoyl-CoA (R02986, EC 6.2.1.31). Catalysed by 2-furoate---CoA ligase: MWN52_02920.
* 2-Furoyl-CoA <=> S-(5-Hydroxy-2-furoyl)-CoA. 2-Furoyl-CoA + Acceptor + H2O <=> S-(5-Hydroxy-2-furoyl)-CoA + Reduced acceptor (R02987, EC 1.3.99.8). Catalysed by 2-furoyl-CoA dehydrogenase large subunit: MWN52_02905; 2-furoyl-CoA dehydrogenase FAD binding subunit: MWN52_02910; 2-furoyl-CoA dehydrogenase 2Fe-2S iron sulfur subunit: MWN52_02915.
* 2-Oxoglutaryl-CoA <=> 2-Oxoglutarate. 2-Oxoglutaryl-CoA + H2O <=> 2-Oxoglutarate + CoA (R10210). Catalysed by 2-oxoglutaroyl-CoA hydrolase: MWN52_02925.
* (S)-2-Aminobutanoate <=> 2-Oxobutanoate. (S)-2-Aminobutanoate + 2-Oxoglutarate <=> 2-Oxobutanoate + L-Glutamate (R10991, EC 2.6.1.42). Catalysed by branched-chain amino acid aminotransferase: MWN52_05100.
* (S)-2-Aminobutanoate <=> gamma-L-Glutamyl-L-2-aminobutyrate. ATP + L-Glutamate + (S)-2-Aminobutanoate <=> ADP + Orthophosphate + gamma-L-Glutamyl-L-2-aminobutyrate (R10993, EC 6.3.2.2). Catalysed by glutamate---cysteine ligase: MWN52_17365.
* gamma-L-Glutamyl-L-2-aminobutyrate <=> Ophthalmate. ATP + gamma-L-Glutamyl-L-2-aminobutyrate + Glycine <=> ADP + Orthophosphate + Ophthalmate (R10994, EC 6.3.2.3). Catalysed by glutathione synthase: gshB.
* Oxamate <=> Oxalate. Oxamate + H2O <=> Oxalate + Ammonia (R11617, EC 3.5.1.126). Catalysed by oxamate amidohydrolase: MWN52_08850.
* H. pylori KDO2-lipid IVA <=> Stearoyl-KDO2-lipid IVA. Octadecanoyl-[acyl-carrier protein] + H. pylori KDO2-lipid IVA <=> Stearoyl-KDO2-lipid IVA + Acyl-carrier protein (R12193, EC 2.3.1.-). Catalysed by Kdo2-lipid IVA lauroyltransferase/acyltransferase: lpxL, MWN52_14710, MWN52_15470.
* UDP-N-acetylmuramoyl-L-alanine <=> UDP-N-acetyl-alpha-D-muramoyl-L-alanyl-L-glutamate. ATP + UDP-N-acetylmuramoyl-L-alanine + L-Glutamate <=> ADP + Orthophosphate + UDP-N-acetyl-alpha-D-muramoyl-L-alanyl-L-glutamate (R12272, EC 6.3.2.53). Catalysed by UDP-N-acetylmuramoyl-L-alanine---L-glutamate ligase: murD (MWN52_12500).
* UDP-N-acetyl-alpha-D-muramoyl-L-alanyl-L-glutamate <=> UDP-N-acetylmuramoyl-L-alanyl-D-glutamate. ATP + UDP-N-acetyl-alpha-D-muramoyl-L-alanyl-L-glutamate + H2O <=> AMP + Diphosphate + UDP-N-acetylmuramoyl-L-alanyl-D-glutamate (R12271, EC 5.1.1.23). Catalysed by UDP-N-acetyl-alpha-D-muramoyl-L-alanyl-L-glutamate epimerase: MWN52_12505.
* Daidzin <=> Daidzein. Daidzin + H2O <=> Daidzein + beta-D-Glucose (R13051, EC 3.2.1.21). Catalysed by beta-glucosidase: MWN52_07590, MWN52_08225, bglX.
* Acyl-[acyl-carrier protein] + Malonyl-[acyl-carrier protein] <=> 3-Oxoacyl-[acyl-carrier protein] + CO2 + Acyl-carrier protein (R02768, EC 2.3.1.179, 2.3.1.41). Catalysed by 3-oxoacyl-[acyl-carrier-protein] synthase I: MWN52_17595; 3-oxoacyl-[acyl-carrier-protein] synthase II: fabF.

## Other genes on the map
* petA (MWN52_05870): ubiquinol-cytochrome c reductase iron-sulfur subunit [K00411; EC 7.1.1.8]
* MWN52_05875: cytochrome bc complex cytochrome b subunit [K00412]
* MWN52_05880: cytochrome c1 [K00413]
* cydX (MWN52_16330): cytochrome bd-I oxidase subunit CydX [K00424; EC 7.1.1.7]
* MWN52_01810: fatty acid desaturase [K00507; EC 1.14.19.1]
* MWN52_09525: acyl-CoA desaturase [K00507; EC 1.14.19.1]
* atpB (MWN52_02485): F0F1 ATP synthase subunit A [K02108]
* MWN52_02495: F0F1 ATP synthase subunit B [K02109]
* atpE (MWN52_02490): F0F1 ATP synthase subunit C [K02110]
* atpA (MWN52_02505): F0F1 ATP synthase subunit alpha [K02111; EC 7.1.2.2, 7.2.2.1]
* atpD (MWN52_02515): F0F1 ATP synthase subunit beta [K02112; EC 7.1.2.2, 7.2.2.1]
* MWN52_02500: F0F1 ATP synthase subunit delta [K02113]
* MWN52_02520: F0F1 ATP synthase subunit epsilon [K02114]
* atpG (MWN52_02510): F0F1 ATP synthase subunit gamma [K02115]
* MWN52_18255: cytochrome c oxidase assembly protein [K02258]
* ctaD (MWN52_18265): cytochrome c oxidase subunit I [K02274; EC 7.1.1.9]
* coxB (MWN52_18270): cytochrome c oxidase subunit II [K02275; EC 7.1.1.9]
* MWN52_18250: cytochrome c oxidase subunit 3 [K02276; EC 7.1.1.9]
* cyoC (MWN52_07365): cytochrome o ubiquinol oxidase subunit III [K02299]
* cyoD (MWN52_07370): cytochrome o ubiquinol oxidase subunit IV [K02300]
* MWN52_15500: O-antigen ligase family protein [K02847; EC 2.4.99.26]
* MWN52_03345: penicillin-binding protein 2 [K03587; EC 3.4.16.4]
* mtgA (MWN52_13940): monofunctional biosynthetic peptidoglycan transglycosylase [K03814; EC 2.4.99.28]
* MWN52_15690: NAD(P)/FAD-dependent oxidoreductase [K03885; EC 1.6.5.9]
* mrcB (MWN52_14275): penicillin-binding protein 1B [K05365; EC 2.4.99.28, 3.4.16.4]
* MWN52_13910: penicillin-binding protein 1A [K05366; EC 2.4.99.28, 3.4.16.4]
* pbpC (MWN52_11305): penicillin-binding protein 1C [K05367; EC 2.4.99.28]
* MWN52_03810: D-alanyl-D-alanine carboxypeptidase [K07258; EC 3.4.16.4]
* MWN52_13385: D-alanyl-D-alanine carboxypeptidase family protein [K07260; EC 3.4.17.14]
* MWN52_11495: acyl-CoA desaturase [K22769; EC 1.14.19.-]
* MWN52_11500: ferredoxin reductase [K22770]

## Modules complete in this genome
* Valine/isoleucine biosynthesis, pyruvate => valine / 2-oxobutanoate => isoleucine (M00019)
* Serine biosynthesis, glycerate-3P => serine (M00020)
* Shikimate pathway, phosphoenolpyruvate + erythrose-4P => chorismate (M00022)
* Tryptophan biosynthesis, chorismate => tryptophan (M00023)
* Phenylalanine biosynthesis, chorismate => phenylpyruvate => phenylalanine (M00024)
* Riboflavin biosynthesis, plants and bacteria, GTP => riboflavin/FMN/FAD (M00125)
* Tetrahydrofolate biosynthesis, GTP => THF (M00126)
* Histidine biosynthesis, PRPP => histidine (M00026)
* Ornithine biosynthesis, glutamate => ornithine (M00028)
* Methionine degradation (M00035)
* De novo purine biosynthesis, PRPP + glutamine => IMP (M00048)
* Adenine ribonucleotide biosynthesis, IMP => ADP,ATP (M00049)
* Guanine ribonucleotide biosynthesis, IMP => GDP,GTP (M00050)
* Pyrimidine ribonucleotide biosynthesis, UMP => UDP/UTP,CDP/CTP (M00052)
* Deoxyribonucleotide biosynthesis, ADP/GDP/CDP/UDP => dATP/dGTP/dCTP/dUTP (M00053)
* Methionine salvage pathway (M00034)
* beta-Oxidation, acyl-CoA synthesis (M00086)
* CMP-KDO biosynthesis, ribulose-5P => CMP-KDO (M00063)
* Cytochrome bd ubiquinol oxidase (M00153)
* Cysteine biosynthesis, homocysteine + serine => cysteine (M00338)
* Tyrosine degradation, tyrosine => homogentisate (M00044)
* Histidine degradation, histidine => N-formiminoglutamate => glutamate (M00045)
* NADH:quinone oxidoreductase, prokaryotes (M00144)
* Succinate dehydrogenase, prokaryotes (M00149)
* Citrate cycle, first carbon oxidation, oxaloacetate => 2-oxoglutarate (M00010)
* Citrate cycle, second carbon oxidation, 2-oxoglutarate => oxaloacetate (M00011)
* Glyoxylate cycle (M00012)
* Glycolysis, core module involving three-carbon compounds (M00002)
* Pentose phosphate pathway (Pentose phosphate cycle) (M00004)
* PRPP biosynthesis, ribose-5P => PRPP (M00005)
* Pentose phosphate pathway, oxidative phase, glucose-6P => ribulose-5P (M00006)
* Glycolysis (Embden-Meyerhof pathway), glucose => pyruvate (M00001)
* Glutathione biosynthesis, glutamate => glutathione (M00118)
* Pantothenate biosynthesis, valine/L-aspartate => pantothenate (M00119)
* Pentose phosphate pathway, non-oxidative phase, fructose-6P => ribose-5P (M00007)
* Entner-Doudoroff pathway, glucose-6P => glyceraldehyde-3P + pyruvate (M00008)
* Citrate cycle (TCA cycle, Krebs cycle) (M00009)
* Proline biosynthesis, glutamate => proline (M00015)
* Lysine biosynthesis, succinyl-DAP pathway, aspartate => lysine (M00016)
* Threonine biosynthesis, aspartate => homoserine => threonine (M00018)
* Coenzyme A biosynthesis, pantothenate => CoA (M00120)
* Heme biosynthesis, plants and bacteria, glutamate => heme (M00121)
* Assimilatory sulfate reduction, sulfate => H2S (M00176)
* Cytochrome bc1 complex respiratory unit (M00151)
* Cytochrome c oxidase, prokaryotes (M00155)
* UDP-Glc biosynthesis, Glc => UDP-Glc (M00549)
* Galactonate degradation, De Ley-Doudoroff pathway, galactonate => glycerate-3P (M00552)
* Glycine cleavage system (M00621)
* Cytochrome o ubiquinol oxidase (M00417)
* Benzoate degradation, benzoate => catechol / methylbenzoate => methylcatechol (M00551)
* Catechol ortho-cleavage, catechol => 3-oxoadipate (M00568)
* Isoleucine biosynthesis, threonine => 2-oxobutanoate => isoleucine (M00570)
* Pimeloyl-ACP biosynthesis, BioC-BioH pathway, malonyl-ACP => pimeloyl-ACP (M00572)
* F-type ATPase, prokaryotes and chloroplasts (M00157)
* Leucine biosynthesis, 2-oxoisovalerate => 2-oxoisocaproate (M00432)
* Fatty acid biosynthesis, initiation (M00082)
* Fatty acid biosynthesis, elongation (M00083)
* CAM (Crassulacean acid metabolism), dark (M00168)
* Pyruvate oxidation, pyruvate => acetyl-CoA (M00307)
* beta-Oxidation (M00087)
* Phosphatidylethanolamine (PE) biosynthesis, PA => PS => PE (M00093)
* CAM (Crassulacean acid metabolism), light (M00169)
* Siroheme biosynthesis, glutamyl-tRNA => siroheme (M00846)
* dTDP-L-Rha biosynthesis, Glc-1P => dTDP-L-Rha (M00793)
* Arginine biosynthesis, glutamate => acetylcitrulline => arginine (M00845)
* Lipoic acid biosynthesis, plants and bacteria, octanoyl-ACP => dihydrolipoyl-E2/H (M00881)
* Molybdenum cofactor biosynthesis, GTP => molybdenum cofactor (M00880)
* Pyrimidine deoxyribonucleotide biosynthesis, UDP => dTTP (M00938)
* Hydroxyproline degradation, trans-4-hydroxy-L-proline => 2-oxoglutarate (M00948)
* Proline degradation, proline => glutamate (M00970)
* UDP-GlcNAc biosynthesis, prokaryotes, Fru-6P => UDP-GlcNAc (M00909)
* Adenine ribonucleotide degradation, AMP => Urate (M00958)
* UDP-MurNAc biosynthesis, Fru-6P => UDP-MurNAc (M00995)
* PreQ1 biosynthesis, GTP => 7-Aminomethyl-7-deazaguanine (M00988)
* UDP-GlcA/GalA biosynthesis, UDP-Glc => UDP-GlcA => UDP-GalA (M00999)
* UDP-MurNAc biosynthesis, anhMurNAc => UDP-MurNAc (M00996)
* Methylcitrate cycle (M00982)
* GDP-Man biosynthesis, Fru-6P => GDP-Man (M01000)

## Related pathways
* Glycolysis / Gluconeogenesis; Citrate cycle (TCA cycle); Pentose phosphate pathway; Pentose and glucuronate interconversions; Fructose and mannose metabolism; Galactose metabolism; Ascorbate and aldarate metabolism; Fatty acid biosynthesis; Fatty acid degradation; Ubiquinone and other terpenoid-quinone biosynthesis; Oxidative phosphorylation; Arginine biosynthesis; Purine metabolism; Pyrimidine metabolism; Alanine, aspartate and glutamate metabolism; Glycine, serine and threonine metabolism; Monobactam biosynthesis; Cysteine and methionine metabolism; Valine, leucine and isoleucine degradation; Valine, leucine and isoleucine biosynthesis; Lysine biosynthesis; Lysine degradation; Penicillin and cephalosporin biosynthesis; Arginine and proline metabolism; Carbapenem biosynthesis; Histidine metabolism; Tyrosine metabolism; Phenylalanine metabolism; Chlorocyclohexane and chlorobenzene degradation; Benzoate degradation; Fluorobenzoate degradation; Furfural degradation; Tryptophan metabolism; Phenylalanine, tyrosine and tryptophan biosynthesis; Novobiocin biosynthesis; beta-Alanine metabolism; Taurine and hypotaurine metabolism; Selenocompound metabolism; Cyanoamino acid metabolism; D-Amino acid metabolism; Glutathione metabolism; Starch and sucrose metabolism; Other glycan degradation; Amino sugar and nucleotide sugar metabolism; Streptomycin biosynthesis; Polyketide sugar unit biosynthesis; Acarbose and validamycin biosynthesis; Lipopolysaccharide biosynthesis; O-Antigen nucleotide sugar biosynthesis; Exopolysaccharide biosynthesis; Peptidoglycan biosynthesis; Teichoic acid biosynthesis; Glycerolipid metabolism; Inositol phosphate metabolism; Glycerophospholipid metabolism; Ether lipid metabolism; alpha-Linolenic acid metabolism; Sphingolipid metabolism; Pyruvate metabolism; Xylene degradation; Toluene degradation; Polycyclic aromatic hydrocarbon degradation; Chloroalkane and chloroalkene degradation; Naphthalene degradation; Aminobenzoate degradation; Glyoxylate and dicarboxylate metabolism; Nitrotoluene degradation; Propanoate metabolism; Styrene degradation; Butanoate metabolism; C5-Branched dibasic acid metabolism; One carbon pool by folate; Methane metabolism; Thiamine metabolism; Riboflavin metabolism; Vitamin B6 metabolism; Nicotinate and nicotinamide metabolism; Pantothenate and CoA biosynthesis; Biotin metabolism; Lipoic acid metabolism; Folate biosynthesis; Porphyrin metabolism; Terpenoid backbone biosynthesis; Pinene, camphor and geraniol degradation; Nitrogen metabolism; Sulfur metabolism; Caprolactam degradation; Degradation of flavonoids; Biosynthesis of various plant secondary metabolites; Biosynthesis of unsaturated fatty acids
